THIAZOLE-SYN-GS1 in an organism or community that the file does not name
Subsystem of GCA_002925905.1 (dienerlab/2026_strain_course), a genome-scale metabolic model of an organism or community that the file does not name. It holds 7 reactions and 12 genes.

reaction | equation | compartment | EC | gene rule | PMID
1-Deoxy-D-xylulose-5-phosphate pyruvate-lyase (carboxylating) | H+ + Pyruvate + Glyceraldehyde3-phosphate -> CO2 + 1-deoxy-D-xylulose5-phosphate | cytosol | 2.2.1.7 | PRDB01000010_1_64 | -
thiazole synthase | 1-deoxy-D-xylulose5-phosphate + Iminoglycine + C-terminal Gly-NH-CH(2)-C(O)SH residue -> 2 H2O + (2R,5Z)-4-methyl-5-[2-(phosphonatooxy)ethylidene]-2,5-dihydro-1,3-thiazole-2-carboxylate + C-terminal Gly-Gly residue | cytosol | 2.8.1.10 | PRDB01000001_1_477 | -
2-(2-carboxy-4-methylthiazol-5-yl)ethyl phosphate isomerase | (2R,5Z)-4-methyl-5-[2-(phosphonatooxy)ethylidene]-2,5-dihydro-1,3-thiazole-2-carboxylate -> 2-(2-Carboxy-4-methylthiazol-5-yl)ethyl phosphate | cytosol | 5.3.99.10 | - | -
ATP:[ThiS] adenylyltransferase | ATP + C-terminal Gly-Gly residue -> PPi + Adenylated-ThiS-Proteins | cytosol | 2.7.7.73 | PRDB01000001_1_479 or PRDB01000013_1_103 or PRDB01000018_1_23 | -
RXN-9788 | 2 Reducedferredoxin + a ThiI persulfide + Adenylated-ThiS-Proteins -> AMP + 2 Oxidizedferredoxin + a [ThiI sulfur-carrier protein]-L-cysteine + C-terminal Gly-NH-CH(2)-C(O)SH residue | cytosol | 2.8.1.7 | PRDB01000002_1_171 or PRDB01000002_1_565 or PRDB01000014_1_50 or PRDB01000018_1_25 or PRDB01000020_1_2 or PRDB01000020_1_44 | -
RXN-9787 | L-Cysteine + a [ThiI sulfur-carrier protein]-L-cysteine -> L-Alanine + a ThiI persulfide | cytosol | 2.8.1.7 | PRDB01000002_1_171 or PRDB01000002_1_565 or PRDB01000014_1_50 or PRDB01000018_1_25 or PRDB01000020_1_2 or PRDB01000020_1_44 | -
2-iminoacetate synthase | NADPH + S-Adenosyl-L-methionine + L-Tyrosine -> H+ + NADP + L-Methionine + 5'-Deoxyadenosine + p-Cresol + Iminoglycine | cytosol | 4.1.99.19 | PRDB01000001_1_476 | -

Genes: PRDB01000010_1_64, PRDB01000002_1_171, PRDB01000002_1_565, PRDB01000014_1_50, PRDB01000018_1_25, PRDB01000020_1_2, PRDB01000020_1_44, PRDB01000001_1_479, PRDB01000013_1_103, PRDB01000018_1_23, PRDB01000001_1_477, PRDB01000001_1_476